# DNA replication - Francisella sp. LA112445
KEGG pathway frl03030
Organism: Francisella sp. LA112445 (Prokaryotes > Bacteria > other Gammaproteobacteria > Francisella)
Projected from a reference pathway through KEGG orthologs, so not all of it need apply to this organism.
Class: Genetic Information Processing > Replication and repair

Genes:
dnaQ (FIP56_05135): DNA polymerase III subunit epsilon [K02342; EC 2.7.7.7]
dnaE (FIP56_08325): DNA polymerase III subunit alpha [K02337; EC 2.7.7.7]
dnaX (FIP56_00780): DNA polymerase III subunit gamma/tau [K02343; EC 2.7.7.7]
FIP56_07975: DNA polymerase III subunit delta' [K02341; EC 2.7.7.7]
holA (FIP56_00830): DNA polymerase III subunit delta [K02340; EC 2.7.7.7]
FIP56_01030: DNA polymerase III subunit chi [K02339; EC 2.7.7.7]
FIP56_00010: DNA polymerase III subunit beta [K02338; EC 2.7.7.7]
dnaB (FIP56_06035): replicative DNA helicase [K02314; EC 5.6.2.3]
FIP56_07615: hypothetical protein [K02314; EC 5.6.2.3]
FIP56_05955: DNA primase [K02316; EC 2.7.7.101]
ssb (FIP56_00570): single-stranded DNA-binding protein [K03111]
rnhA (FIP56_04265): ribonuclease HI [K03469; EC 3.1.26.4]
rnhB (FIP56_03645): ribonuclease HII [K03470; EC 3.1.26.4]
polA (FIP56_09150): DNA polymerase I [K02335; EC 2.7.7.7]
ligA (FIP56_07530): NAD-dependent DNA ligase LigA [K01972; EC 6.5.1.2]
